Nicotinate and nicotinamide metabolism in Lactobacillus jensenii IM11
Subsystem of Lactobacillus jensenii IM11 (Tjmoutinho/Lactobacillus), a genome-scale metabolic model of Lactobacillus jensenii IM11. It holds 7 reactions and 7 genes.
The model file names no subsystems; reactions are grouped by the subsystem or pathway that their identifiers have in BiGG, VMH, KEGG or MetaCyc, so a group may be only a fragment of its pathway.

- ATP + N-Ribosylnicotinamide <-> ADP + H+ + Nicotinamide ribonucleotide in the cytosol. ATP:N-ribosylnicotinamide 5'-phosphotransferase (EC 2.7.1.22), encoded by 1434652_._3_._peg_._626.
- ATP + Nicotinamide ribonucleotide <-> NAD + PPi in the cytosol. ATP:nicotinamide-nucleotide adenylyltransferase (EC 2.7.7.1, 2.7.7.18), encoded by 1434652_._3_._peg_._92.
- ATP + NAD <-> NADP + ADP + H+ in the cytosol. ATP:NAD+ 2'-phosphotransferase (EC 2.7.1.23), encoded by 1434652_._3_._peg_._1295.
- H+ + PRPP + Quinolinate -> CO2 + PPi + Nicotinate ribonucleotide in the cytosol. Nicotinate-nucleotide:pyrophosphate phosphoribosyltransferase (carboxylating) (EC 2.4.2.19), encoded by 1434652_._3_._peg_._1533 or 1434652_._3_._peg_._1534.
- ATP + Nicotinate ribonucleotide <-> PPi + Deamido-NAD in the cytosol. ATP:nicotinamide-nucleotide adenylyltransferase (EC 2.7.7.1, 2.7.7.18), encoded by 1434652_._3_._peg_._92 or 1434652_._3_._peg_._92.
- ATP + NH3 + Deamido-NAD -> NAD + PPi + AMP + 2 H+ in the cytosol. deamido-NAD+:ammonia ligase (AMP-forming) (EC 6.3.1.5, 6.3.5.1), encoded by 1434652_._3_._peg_._31.
- PPi + Nicotinate ribonucleotide <-> PRPP + Niacin in the cytosol. Nicotinate D-ribonucleotide:diphosphate phosphoribosyltransferase (EC 2.4.2.11), encoded by 1434652_._3_._peg_._32.

Genes: 1434652_._3_._peg_._1533, 1434652_._3_._peg_._1534, 1434652_._3_._peg_._92, 1434652_._3_._peg_._32, 1434652_._3_._peg_._626, 1434652_._3_._peg_._1295, 1434652_._3_._peg_._31